C_reinhardtii_iCre1355_auto (ankueken/network_reduction_by_balanced_complexes): Tyrosine, Tryptophan, and Phenylalanine Metabolism
Organism: an organism or community that the file does not name
4 reactions.
The model file names no subsystems; reactions are grouped by the subsystem or pathway that their identifiers have in BiGG, VMH, KEGG or MetaCyc, so a group may be only a fragment of its pathway.

1. 3-dehydroquinate synthase (DHQS), EC 4.2.3.4
   2-Dehydro-3-deoxy-D-arabino-heptonate 7-phosphate → 3-Dehydroquinate + Phosphate  (chloroplast)

2. Indole-3-glycerol-phosphate synthase (IGPS), EC 4.1.1.48
   1-(2-Carboxyphenylamino)-1-deoxy-D-ribulose 5-phosphate + H+ → C'-(3-Indolyl)-glycerol 3-phosphate + CO2 + H2O  (chloroplast)

3. Tyrosine transaminase (TYRTA_f), EC 2.6.1.1, 2.6.1.5, 2.6.1.57
   3-(4-Hydroxyphenyl)pyruvate + L-Glutamate → 2-Oxoglutarate + L-Tyrosine  (cytosol)

4. Tyrosine transaminase (TYRTA_b), EC 2.6.1.1, 2.6.1.5, 2.6.1.57
   2-Oxoglutarate + L-Tyrosine → 3-(4-Hydroxyphenyl)pyruvate + L-Glutamate  (cytosol)